D-Glutamine and D-glutamate metabolism in an organism or community that the file does not name
Subsystem of B. fragilis H1 (complicatedZ/CGP), a genome-scale metabolic model of an organism or community that the file does not name. It holds 3 reactions and 3 genes.
The model file names no subsystems; reactions are grouped by the subsystem or pathway that their identifiers have in BiGG, VMH, KEGG or MetaCyc, so a group may be only a fragment of its pathway.

reaction | equation | compartment | EC | gene rule | PMID
UDP-N-acetylmuramate:L-alanine ligase (ADP-forming) | ATP + L-Alanine + UDP-MurNAc -> ADP + Phosphate + H+ + UDP-N-acetylmuramoyl-L-alanine | cytosol | 6.3.2.8 | PNMNFOCC_00569 | -
UDP-N-acetylmuramoyl-L-alanine:D-glutamate ligase(ADP-forming) | ATP + D-Glutamate + UDP-N-acetylmuramoyl-L-alanine -> ADP + Phosphate + H+ + UDP-N-acetylmuramoyl-L-alanyl-D-glutamate | cytosol | 6.3.2.9 | PNMNFOCC_00566 | -
glutamate racemase | L-Glutamate <-> D-Glutamate | cytosol | 5.1.1.3 | PNMNFOCC_00390 | -